Path2Models BMID000000142554: Butanoate metabolism
Organism: Chroococcidiopsis thermalis PCC 7203
12 reactions and 14 genes.
The model assigns no subsystems; reactions are grouped by the KEGG pathway of their KEGG reaction, so a group may be only a fragment of its pathway. Arrows are two-way because the pipeline did not curate directions.

- H(+) + crotonoyl-CoA(4-) + FADH2 <=> H(+) + butanoyl-CoA + FAD in the intracellular. Butanoyl-CoA:oxygen 2-oxidoreductase (EC 1.3.3.6, 1.3.8.1, 1.3.8.7, 1.3.99.-, 1.3.99.2, 1.3.99.3), encoded by Chro_2911. KEGG R01175.
- H(+) + NADH(2-) + crotonoyl-CoA(4-) <=> butanoyl-CoA + NAD(+) in the intracellular. Butanoyl-CoA:(acceptor) 2,3-oxidoreductase (EC 1.3.1.44, 1.3.8.1, 1.3.99.2), encoded by Chro_2911. KEGG R01171.
- H(+) + NADH(2-) + acetoacetyl-CoA(4-) <=> (S)-3-hydroxybutanoyl-CoA(4-) + NAD(+) in the intracellular. (S)-3-Hydroxybutanoyl-CoA:NAD+ oxidoreductase (EC 1.1.1.157, 1.1.1.211, 1.1.1.35), encoded by Chro_2913. KEGG R01975.
- H(+) + acetoacetyl-CoA(4-) + NADPH <=> (S)-3-hydroxybutanoyl-CoA(4-) + NADP(+) in the intracellular. (S)-3-Hydroxybutanoyl-CoA:NADP+ oxidoreductase (EC 1.1.1.157, 1.1.1.35), encoded by Chro_2913. KEGG R01976.
- 2 H(+) + succinate(2-) + NADPH <=> 4-oxobutanoate + H2O + NADP(+) in the intracellular. Succinate-semialdehyde:NADP+ oxidoreductase (EC 1.2.1.16, 1.2.1.79), encoded by Chro_1899. KEGG R00714.
- 2 H(+) + NADH(2-) + succinate(2-) <=> 4-oxobutanoate + H2O + NAD(+) in the intracellular. Succinate-semialdehyde:NAD+ oxidoreductase (EC 1.2.1.16, 1.2.1.24), encoded by Chro_1899. KEGG R00713.
- 4-oxobutanoate + L-glutamate <=> 4-aminobutanoate + 2-oxoglutarate in the intracellular. 4-aminobutanoate:2-oxoglutarate aminotransferase (EC 2.6.1.19), encoded by Chro_4116. KEGG R01648.
- 4-oxobutanoate + L-alanine zwitterion <=> 4-aminobutanoate + pyruvate in the intracellular. 4-aminobutyrate transaminase (pyruvate dependent) (EC 2.6.1.-, 2.6.1.96), encoded by Chro_4116. KEGG R10178.
- H(+) + 2 pyruvate <=> CO(2) + 2-acetyllactate in the intracellular. pyruvate:pyruvate acetaldehydetransferase (decarboxylating) (EC 2.2.1.6, 4.1.3.18), encoded by Chro_1898 or Chro_2326 or Chro_4779. KEGG R00006, R00226.
- H(+) + CO(2) + reduced ferredoxin + acetyl-CoA(4-) <=> CoA + oxidized ferredoxin + pyruvate in the intracellular. pyruvate:ferredoxin 2-oxidoreductase (CoA-acetylating) (EC 1.2.7.-, 1.2.7.1), encoded by Chro_1335 or Chro_1465 or Chro_1978 or Chro_2880 or Chro_4405. KEGG R01196.
- CoA + pyruvate <=> acetyl-CoA(4-) + formate in the intracellular. Acetyl-CoA:formate C-acetyltransferase (EC 1.97.1.4, 2.3.1.54), encoded by Chro_1335 or Chro_1465 or Chro_1978 or Chro_2880. KEGG R00212.
- succinate(2-) + Ubiquinone <=> Ubiquinol + fumarate(2-) in the intracellular. Succinate:ubiquinone oxidoreductase (EC 1.3.5.1), encoded by Chro_0631 or Chro_4975. KEGG R02164.

Genes: Chro_2911, Chro_2913, Chro_1899, Chro_4116, Chro_1898, Chro_2326, Chro_4779, Chro_1335, Chro_1465, Chro_1978, Chro_2880, Chro_4405, Chro_0631, Chro_4975